Peptide metabolism in Citrobacter freundii str ballerup 7851 39
Subsystem of AGORA2 Citrobacter freundii str ballerup 7851 39, a genome-scale metabolic model of Citrobacter freundii str ballerup 7851 39, version 2.01. It holds 18 reactions and 9 genes.

1. Hydrolysis of L-alanyl-L-aspartate, EC 3.4.11.23
   L-alanyl-L-aspartate + H2O <=> L-alanine + L-aspartate  (cytosol)
   Genes: CFB_RS23320 or CFB_RS21755 or CFB_RS11775 or CFB_RS03520 or (CFB_RS11685 or CFB_RS03080) or CFB_RS12400 or (CFB_RS11685 or CFB_RS12225 or CFB_RS03080 or CFB_RS16375)

2. Hydrolysis of L-alanyl-L-glutamine, EC 3.4.11.23
   L-alanyl-L-glutamine + H2O <=> L-alanine + L-glutamine  (cytosol)
   Genes: CFB_RS23320 or CFB_RS21755 or CFB_RS11775 or CFB_RS03520 or (CFB_RS03080 or CFB_RS11685) or CFB_RS12400 or (CFB_RS03080 or CFB_RS12225 or CFB_RS16375 or CFB_RS11685)

3. Hydrolysis of L-alanyl-L-glutamate, EC 3.4.11.23
   L-alanyl-L-glutamate + H2O <=> L-alanine + L-glutamate  (cytosol)
   Genes: CFB_RS23320 or CFB_RS21755 or CFB_RS11775 or CFB_RS03520 or (CFB_RS11685 or CFB_RS03080) or CFB_RS12400 or (CFB_RS16375 or CFB_RS03080 or CFB_RS12225 or CFB_RS11685)

4. Hydrolysis of L-alanylglycine, EC 3.4.11.23
   L-alanylglycine + H2O <=> L-alanine + Glycine  (cytosol)
   Genes: CFB_RS23320 or CFB_RS21755 or CFB_RS11775 or CFB_RS03520 or (CFB_RS11685 or CFB_RS03080) or CFB_RS12400 or (CFB_RS11685 or CFB_RS16375 or CFB_RS12225 or CFB_RS03080)

5. Hydrolysis of L-alanyl-L-histidine, EC 3.4.11.23
   L-alanyl-L-histidine + H2O <=> L-alanine + L-histidine  (cytosol)
   Genes: CFB_RS23320 or CFB_RS21755 or CFB_RS11775 or CFB_RS03520 or (CFB_RS03080 or CFB_RS11685) or CFB_RS12400 or (CFB_RS12225 or CFB_RS03080 or CFB_RS16375 or CFB_RS11685)

6. Hydrolysis of L-alanyl-L-leucine, EC 3.4.11.23
   L-alanyl-L-leucine + H2O <=> L-alanine + L-leucine  (cytosol)
   Genes: CFB_RS23320 or CFB_RS21755 or CFB_RS11775 or CFB_RS03520 or (CFB_RS11685 or CFB_RS03080) or CFB_RS12400 or (CFB_RS11685 or CFB_RS03080 or CFB_RS12225 or CFB_RS16375)

7. Hydrolysis of L-alanyl-L-threonine, EC 3.4.11.23
   L-alanyl-L-threonine + H2O <=> L-alanine + L-threonine  (cytosol)
   Genes: CFB_RS23320 or CFB_RS21755 or CFB_RS11775 or CFB_RS03520 or (CFB_RS11685 or CFB_RS03080) or CFB_RS12400 or (CFB_RS11685 or CFB_RS12225 or CFB_RS03080 or CFB_RS16375)

8. Hydrolysis of L-methionyl-L-alanine, EC 3.4.11.23
   H2O + L-methionyl-L-alanine <=> L-alanine + L-methionine  (cytosol)
   Genes: CFB_RS23320 or CFB_RS21755 or CFB_RS11775 or CFB_RS03520 or (CFB_RS11685 or CFB_RS03080) or CFB_RS12400 or (CFB_RS12225 or CFB_RS03080 or CFB_RS16375 or CFB_RS11685)

9. Hydrolysis of Glycyl-L-methionine, EC 3.4.11.23
   Glycyl-L-methionine + H2O <=> Glycine + L-methionine  (cytosol)
   Genes: CFB_RS23320 or CFB_RS21755 or CFB_RS11775 or CFB_RS03520 or (CFB_RS03080 or CFB_RS11685) or CFB_RS12400 or (CFB_RS12225 or CFB_RS03080 or CFB_RS16375 or CFB_RS11685)

10. Hydrolysis of Glycyl-L-asparagine, EC 3.4.11.23
   Glycyl-L-asparagine + H2O <=> L-asparagine + Glycine  (cytosol)
   Genes: CFB_RS23320 or CFB_RS21755 or CFB_RS11775 or CFB_RS03520 or (CFB_RS11685 or CFB_RS03080) or CFB_RS12400 or (CFB_RS03080 or CFB_RS12225 or CFB_RS16375 or CFB_RS11685)

11. Hydrolysis of Glycyl-L-aspartate, EC 3.4.11.23
   Glycyl-L-aspartate + H2O <=> L-aspartate + Glycine  (cytosol)
   Genes: CFB_RS23320 or CFB_RS21755 or CFB_RS11775 or CFB_RS03520 or (CFB_RS03080 or CFB_RS11685) or CFB_RS12400 or (CFB_RS12225 or CFB_RS03080 or CFB_RS16375 or CFB_RS11685)

12. Hydrolysis of Glycyl-L-glutamine, EC 3.4.11.23
   Glycyl-L-glutamine + H2O <=> L-glutamine + Glycine  (cytosol)
   Genes: CFB_RS23320 or CFB_RS21755 or CFB_RS11775 or CFB_RS03520 or (CFB_RS03080 or CFB_RS11685) or CFB_RS12400 or (CFB_RS11685 or CFB_RS16375 or CFB_RS03080 or CFB_RS12225)

13. Hydrolysis of Glycyl-L-glutamate, EC 3.4.11.23
   Glycyl-L-glutamate + H2O <=> L-glutamate + Glycine  (cytosol)
   Genes: CFB_RS23320 or CFB_RS21755 or CFB_RS11775 or CFB_RS03520 or (CFB_RS03080 or CFB_RS11685) or CFB_RS12400 or (CFB_RS11685 or CFB_RS16375 or CFB_RS12225 or CFB_RS03080)

14. Hydrolysis of Glycylleucine, EC 3.4.11.2
   Glycylleucine + H2O <=> Glycine + L-leucine  (cytosol)
   Genes: CFB_RS23320 or CFB_RS21755 or CFB_RS11775 or CFB_RS03520 or (CFB_RS03080 or CFB_RS11685) or CFB_RS12400 or (CFB_RS11685 or CFB_RS16375 or CFB_RS12225 or CFB_RS03080)

15. Hydrolysis of Glycylphenylalanine, EC 3.4.11.2
   Glycylphenylalanine + H2O <=> Glycine + L-phenylalanine  (cytosol)
   Genes: CFB_RS23320 or CFB_RS21755 or CFB_RS11775 or CFB_RS03520 or (CFB_RS11685 or CFB_RS03080) or CFB_RS12400 or (CFB_RS16375 or CFB_RS12225 or CFB_RS03080 or CFB_RS11685)

16. Hydrolysis of Prolylglycine, EC 3.4.13.18
   Glycylproline + H2O <=> Glycine + L-proline  (cytosol)
   Genes: CFB_RS23320 or CFB_RS21755 or CFB_RS11775 or CFB_RS03520 or (CFB_RS11685 or CFB_RS03080) or CFB_RS12400 or (CFB_RS12225 or CFB_RS03080 or CFB_RS16375 or CFB_RS11685)

17. Hydrolysis of Glycyl-L-tyrosine, EC 3.4.11.23
   Glycyl-L-tyrosine + H2O <=> Glycine + L-tyrosine  (cytosol)
   Genes: CFB_RS23320 or CFB_RS21755 or CFB_RS11775 or CFB_RS03520 or (CFB_RS03080 or CFB_RS11685) or CFB_RS12400 or (CFB_RS11685 or CFB_RS16375 or CFB_RS12225 or CFB_RS03080)

18. Gly-Cys aminopeptidase
   Gly-Cys + H2O => L-cysteine + Glycine  (cytosol)
   Genes: CFB_RS23320 or CFB_RS21755 or CFB_RS11775 or CFB_RS03520 or (CFB_RS11685 or CFB_RS03080) or CFB_RS12400 or (CFB_RS12225 or CFB_RS03080 or CFB_RS16375 or CFB_RS11685)